One subsystem of Andres (Talon-Jost/SynCom), a genome-scale metabolic model of an organism or community that the file does not name: 21 reactions and 8 genes.

- 2-Phospho-D-glycerate <=> H2O + Phosphoenolpyruvate in the cytosol. 2-phospho-D-glycerate hydro-lyase (phosphoenolpyruvate-forming) (EC 4.2.1.11), encoded by gnl_DSMZ_unitig_0_quiver_consensus_1349908_1351194. KEGG R00658; MetaNetX MNXR97932.
- H+ + ADP + Phosphoenolpyruvate => Pyruvate + ATP in the cytosol. ATP:pyruvate 2-O-phosphotransferase (EC 2.7.1.40), encoded by gnl_DSMZ_unitig_0_quiver_consensus_1862643_1861252 or gnl_DSMZ_unitig_0_quiver_consensus_5559125_5560558. KEGG R00200; MetaNetX MNXR103371.
- H2O + Pyruvate + ATP => Phosphate + 3 H+ + AMP + Phosphoenolpyruvate in the cytosol. ATP:pyruvate,water phosphotransferase (EC 2.7.9.2), encoded by gnl_DSMZ_unitig_0_quiver_consensus_2034503_2036848. KEGG R00199; MetaNetX MNXR103140.
- H+ + Phosphoenolpyruvate + GDP => Pyruvate + GTP in the cytosol. GTP:pyruvate 2-O-phosphotransferase (EC 2.7.1.40), encoded by gnl_DSMZ_unitig_0_quiver_consensus_1862643_1861252 or gnl_DSMZ_unitig_0_quiver_consensus_5559125_5560558. KEGG R00430; MetaNetX MNXR100460.
- H+ + Phosphoenolpyruvate + CDP => Pyruvate + CTP in the cytosol. CTP:pyruvate 2-O-phosphotransferase (EC 2.7.1.40), encoded by gnl_DSMZ_unitig_0_quiver_consensus_1862643_1861252 or gnl_DSMZ_unitig_0_quiver_consensus_5559125_5560558. KEGG R00572; MetaNetX MNXR103373.
- H+ + UDP + Phosphoenolpyruvate => Pyruvate + UTP in the cytosol. UTP:pyruvate 2-O-phosphotransferase (EC 2.7.1.40), encoded by gnl_DSMZ_unitig_0_quiver_consensus_1862643_1861252 or gnl_DSMZ_unitig_0_quiver_consensus_5559125_5560558. KEGG R00659; MetaNetX MNXR103372.
- H+ + Phosphoenolpyruvate + IDP => Pyruvate + ITP in the cytosol. ITP:pyruvate 2-O-phosphotransferase (EC 2.7.1.40), encoded by gnl_DSMZ_unitig_0_quiver_consensus_1862643_1861252 or gnl_DSMZ_unitig_0_quiver_consensus_5559125_5560558. KEGG R00724; MetaNetX MNXR103374.
- H+ + Phosphoenolpyruvate + dADP => Pyruvate + dATP in the cytosol. dATP:pyruvate 2-O-phosphotransferase (EC 2.7.1.40), encoded by gnl_DSMZ_unitig_0_quiver_consensus_1862643_1861252 or gnl_DSMZ_unitig_0_quiver_consensus_5559125_5560558. KEGG R01138; MetaNetX MNXR97145.
- H+ + Phosphoenolpyruvate + dGDP => Pyruvate + dGTP in the cytosol. dGTP:pyruvate 2-O-phosphotransferase (EC 2.7.1.40), encoded by gnl_DSMZ_unitig_0_quiver_consensus_1862643_1861252 or gnl_DSMZ_unitig_0_quiver_consensus_5559125_5560558. KEGG R01858; MetaNetX MNXR95613.
- H+ + Phosphoenolpyruvate + NDP => Pyruvate + NTP in the cytosol. NTP:pyruvate O2-phosphotransferase (EC 2.7.1.40), encoded by gnl_DSMZ_unitig_0_quiver_consensus_1862643_1861252 or gnl_DSMZ_unitig_0_quiver_consensus_5559125_5560558. KEGG R02320; MetaNetX MNXR107441.
- D-glucose-6-phosphate <=> D-fructose-6-phosphate in the cytosol. D-glucose-6-phosphate aldose-ketose-isomerase (EC 5.3.1.9), encoded by gnl_DSMZ_unitig_0_quiver_consensus_6033052_6034668. KEGG R00771; MetaNetX MNXR106678.
- beta-D-Glucose 6-phosphate <=> D-fructose-6-phosphate in the cytosol. beta-D-Glucose 6-phosphate ketol-isomerase (EC 5.3.1.9), encoded by gnl_DSMZ_unitig_0_quiver_consensus_6033052_6034668.
- D-fructose-1,6-bisphosphate <=> Glycerone-phosphate + Glyceraldehyde3-phosphate in the cytosol. D-fructose-1,6-bisphosphate D-glyceraldehyde-3-phosphate-lyase (glycerone-phosphate-forming) (EC 4.1.2.13, 4.1.2.7), encoded by gnl_DSMZ_unitig_0_quiver_consensus_6549105_6548059. KEGG R01068; MetaNetX MNXR99459.
- Glyceraldehyde3-phosphate <=> Glycerone-phosphate in the cytosol. D-glyceraldehyde-3-phosphate aldose-ketose-isomerase (EC 5.3.1.1), encoded by gnl_DSMZ_unitig_0_quiver_consensus_938659_939411. KEGG R01015; MetaNetX MNXR104918.
- Sedoheptulose 1,7-bisphosphate <=> Glycerone-phosphate + D-Erythrose4-phosphate in the cytosol. Sedoheptulose 1,7-bisphosphate D-glyceraldehyde-3-phosphate-lyase (EC 4.1.2.13, 4.1.2.7), encoded by gnl_DSMZ_unitig_0_quiver_consensus_6549105_6548059. KEGG R01829; MetaNetX MNXR99461.
- D-fructose-1-phosphate <=> Glycerone-phosphate + D-Glyceraldehyde in the cytosol. D-Fructose 1-phosphate D-glyceraldehyde-3-phosphate-lyase (EC 4.1.2.13, 4.1.2.7), encoded by gnl_DSMZ_unitig_0_quiver_consensus_6549105_6548059. KEGG R02568; MetaNetX MNXR99460.
- 1,6-di-O-phosphonato-beta-D-fructofuranose <=> Glycerone-phosphate + Glyceraldehyde3-phosphate in the cytosol. beta-D-fructose-1,6-bisphosphate D-glyceraldehyde-3-phosphate-lyase (glycerone-phosphate-forming) (EC 4.1.2.13, 4.1.2.7), encoded by gnl_DSMZ_unitig_0_quiver_consensus_6549105_6548059.
- 2-Phospho-D-glycerate <=> 3-Phosphoglycerate in the cytosol. 2-Phospho-D-glycerate 2,3-phosphomutase (EC 5.4.2.12), encoded by gnl_DSMZ_unitig_0_quiver_consensus_448960_447434. KEGG R01518; MetaNetX MNXR102547.
- D-glucose-6-phosphate <=> beta-D-Glucose 6-phosphate in the cytosol. alpha-D-Glucose 6-phosphate ketol-isomerase (EC 5.3.1.9), encoded by gnl_DSMZ_unitig_0_quiver_consensus_6033052_6034668.
- 3-Phospho-D-erythronate <=> H2O + Phosphoenol-4-deoxy-3-tetrulosonate in the cytosol. 3-Phospho-D-erythronate hydro-lyase (EC 4.2.1.11), encoded by gnl_DSMZ_unitig_0_quiver_consensus_1349908_1351194. KEGG R04206; MetaNetX MNXR108733.
- 6-O-phosphonato-alpha-D-glucopyranose <=> 6-O-phosphonato-beta-D-fructofuranose in the cytosol. alpha-D-Glucose 6-phosphate ketol-isomerase (EC 5.3.1.9), encoded by gnl_DSMZ_unitig_0_quiver_consensus_6033052_6034668.

Genes: gnl_DSMZ_unitig_0_quiver_consensus_2034503_2036848, gnl_DSMZ_unitig_0_quiver_consensus_1862643_1861252, gnl_DSMZ_unitig_0_quiver_consensus_5559125_5560558, gnl_DSMZ_unitig_0_quiver_consensus_1349908_1351194, gnl_DSMZ_unitig_0_quiver_consensus_6033052_6034668, gnl_DSMZ_unitig_0_quiver_consensus_938659_939411, gnl_DSMZ_unitig_0_quiver_consensus_6549105_6548059, gnl_DSMZ_unitig_0_quiver_consensus_448960_447434

Subsystem: glycolysis V (Pyrococcus)